NAD metabolism in Prevotella bryantii C21a
Subsystem of AGORA2 Prevotella bryantii C21a, a genome-scale metabolic model of Prevotella bryantii C21a, version 2.01. It holds 16 reactions and 16 genes.
Reactions are grouped by the subsystem they have in other AGORA2 strains.

reaction | equation | compartment | EC | gene rule | PMID
ASPO1: L-aspartate oxidase | L-aspartate + H2O + O2 -> Hydrogen peroxide + Ammonium + Oxaloacetate | cytoplasm | 1.4.3.16 | g.208709.CDS.1304 | -
ASPO6: L-aspartate oxidase | L-aspartate + O2 -> Hydrogen peroxide + H+ + Iminoaspartate | cytoplasm | 1.4.3.16 | g.208709.CDS.1304 | -
QULNS: quinolinate synthase | Dihydroxyacetone phosphate + Iminoaspartate -> 2 H2O + phosphate + quinolinate(2-) | cytoplasm | 4.1.99.- | g.208709.CDS.1022 | -
NNDPR: Nicotinate-Nucleotide Diphosphorylase (Carboxylating) | 2 H+ + 5-Phospho-alpha-D-ribose 1-diphosphate + quinolinate(2-) -> CO2 + Nicotinate D-ribonucleotide + Diphosphate | cytoplasm | 2.4.2.19 | g.208709.CDS.1735 or g.208709.CDS.57 | -
NNATr: Nicotinate-Nucleotide Adenylyltransferase | ATP + H+ + Nicotinate D-ribonucleotide -> Deamino-NAD+ + Diphosphate | cytoplasm | 2.7.7.1, 2.7.7.18 | g.208709.CDS.1818 or g.208709.CDS.1818 | -
NADS1: NAD synthase (nh3) | ATP + Deamino-NAD+ + Ammonium -> AMP + H+ + NAD+ + Diphosphate | cytoplasm | 6.3.1.5, 6.3.5.1 | g.208709.CDS.1487 | -
NADS2: NAD Synthase (Glutamine-Hydrolysing) | ATP + Deamino-NAD+ + L-glutamine + H2O -> AMP + L-glutamate + H+ + NAD+ + Diphosphate | cytoplasm | 6.3.5.1 | g.208709.CDS.1487 | -
NNDMBRT: Nicotinate-nucleotide dimethylbenzimidazole phosphoribosyltransferase | 5,6-Dimethylbenzimidazole + Nicotinate D-ribonucleotide -> N1-(5-Phospho-alpha-D-ribosyl)-5,6-dimethylbenzimidazole + H+ + Nicotinate | cytoplasm | 2.4.2.21 | g.208709.CDS.35 | -
NAPRT: NAPRTase | H+ + Nicotinate + 5-Phospho-alpha-D-ribose 1-diphosphate -> Nicotinate D-ribonucleotide + Diphosphate | cytoplasm | 2.4.2.11 | - | -
NT5C: Nicotinate D-Ribonucleotide Phosphohydrolase | H2O + Nicotinate D-ribonucleotide -> Nicotinate D-ribonucleoside + phosphate | cytoplasm | 3.1.3.-, 3.1.3.5 | g.208709.CDS.1616 or g.208709.CDS.1267 or g.208709.CDS.1422 or g.208709.CDS.2419 | -
NP1_r: nucleotide phosphatase | H+ + Nicotinate + alpha-D-Ribose 1-phosphate <-> Nicotinate D-ribonucleoside + phosphate | cytoplasm | 2.4.2.1 | g.208709.CDS.490 or g.208709.CDS.384 or g.208709.CDS.1382 | -
NADK: NAD Kinase | ATP + NAD+ -> ADP + H+ + NADP+ | cytoplasm | 2.7.1.23 | g.208709.CDS.1110 | -
NADK2: NAD kinase (dTTP) | dTTP + NAD+ -> dTDP + H+ + NADP+ | cytoplasm | 2.7.1.23 | g.208709.CDS.1110 | -
NMNAT: nicotinamide-nucleotide adenylyltransferase | ATP + H+ + NMN -> NAD+ + Diphosphate | cytoplasm | 2.7.7.1, 2.7.7.18 | g.208709.CDS.1818 | -
NMNPH: NMN phosphatase | ADP + H+ + NMN -> ATP + N-Ribosylnicotinamide | cytoplasm | 3.1.3.2 | g.208709.CDS.1980 | -
PNP: Purine-Nucleoside Phosphorylase | phosphate + N-Ribosylnicotinamide <-> H+ + Nicotinamide + alpha-D-Ribose 1-phosphate | cytoplasm | 2.4.2.-, 2.4.2.1 | g.208709.CDS.384 or g.208709.CDS.490 or g.208709.CDS.1382 | -